Phenylalanine, tyrosine and tryptophan biosynthesis in Thomasclavelia spiroformis DSM 1552
Subsystem of . (ModelSEED/MicrobiomeNotebooks), a genome-scale metabolic model of Thomasclavelia spiroformis DSM 1552. It holds 18 reactions and 18 genes.
The model file names no subsystems; reactions are grouped by the subsystem or pathway that their identifiers have in BiGG, VMH, KEGG or MetaCyc, so a group may be only a fragment of its pathway.

reaction | equation | compartment | EC | gene rule | PMID
ATP:shikimate 3-phosphotransferase | ATP + Shikimate => ADP + H+ + 3-phosphoshikimate | cytosol | 2.7.1.71 | IKAFOJ_03350 | -
Phosphoenolpyruvate:3-phosphoshikimate 5-O-(1-carboxyvinyl)-transferase | Phosphoenolpyruvate + 3-phosphoshikimate <=> Phosphate + 5-O--1-Carboxyvinyl-3-phosphoshikimate | cytosol | 2.5.1.19 | IKAFOJ_03335 | -
5-O-(1-Carboxyvinyl)-3-phosphoshikimate phosphate-lyase (chorismate-forming) | 5-O--1-Carboxyvinyl-3-phosphoshikimate => Phosphate + Chorismate | cytosol | 4.2.3.5 | IKAFOJ_03340 | -
Chorismate pyruvate-lyase (amino-accepting) | L-Glutamine + Chorismate => Pyruvate + L-Glutamate + H+ + Anthranilate | cytosol | 4.1.3.27 | IKAFOJ_08865 and IKAFOJ_08860 | -
N-(5-Phospho-D-ribosyl)anthranilate:pyrophosphate phosphoribosyl-transferase | Anthranilate + PRPP => PPi + H+ + N-5-phosphoribosyl-anthranilate | cytosol | 2.4.2.18 | IKAFOJ_08870 | -
N-(5-Phospho-beta-D-ribosyl)anthranilate ketol-isomerase | N-5-phosphoribosyl-anthranilate <=> 1-(2-carboxyphenylamino)-1-deoxyribulose 5-phosphate | cytosol | 5.3.1.24 | IKAFOJ_08880 | -
1-(2-Carboxyphenylamino)-1-deoxy-D-ribulose-5-phosphate carboxy-lyase(cyclizing) | H+ + 1-(2-carboxyphenylamino)-1-deoxyribulose 5-phosphate => H2O + CO2 + Indoleglycerol phosphate | cytosol | 4.1.1.48 | IKAFOJ_03880 or IKAFOJ_08875 | -
(1S,2R)-1-C-(indol-3-yl)glycerol 3-phosphate D-glyceraldehyde-3-phosphate-lyase | Indoleglycerol phosphate <=> Glyceraldehyde3-phosphate + indol | cytosol | 4.1.2.8, 4.2.1.20 | IKAFOJ_08890 and IKAFOJ_08885 | -
L-serine hydro-lyase (adding indole; L-tryptophan-forming) | L-Serine + indol => H2O + L-Tryptophan | cytosol | 4.2.1.122, 4.2.1.20 | IKAFOJ_08890 and IKAFOJ_08885 | -
Chorismate pyruvatemutase | Chorismate => Prephenate | cytosol | 5.4.99.5 | IKAFOJ_03345 or IKAFOJ_03345 | -
Prephenate:NAD+ oxidoreductase(decarboxylating) | NAD + Prephenate => NADH + CO2 + p-hydroxyphenylpyruvate | cytosol | 1.3.1.12 | IKAFOJ_08365 or IKAFOJ_03335 | -
Prephenate:NADP+ oxidoreductase(decarboxylating) | NADP + Prephenate => NADPH + CO2 + p-hydroxyphenylpyruvate | cytosol | 1.3.1.13 | IKAFOJ_08365 | -
prephenate hydro-lyase (decarboxylating; phenylpyruvate-forming) | H+ + Prephenate => H2O + CO2 + Phenylpyruvate | cytosol | 4.2.1.51, 4.2.1.91 | IKAFOJ_03345 or IKAFOJ_03345 | -
chorismate pyruvate-lyase (amino-accepting; anthranilate-forming) | NH3 + Chorismate => H2O + Pyruvate + H+ + Anthranilate | cytosol | 4.1.3.27 | IKAFOJ_08865 and IKAFOJ_08860 | -
Shikimate:NADP+ 3-oxidoreductase | NADP + Shikimate <=> NADPH + H+ + 3-Dehydroshikimate | cytosol | 1.1.1.25, 1.1.1.282 | IKAFOJ_09605 | -
Phosphoenolpyruvate:D-erythrose-4-phosphate C-(1-carboxyvinyl)transferase (phosphate hydrolysing, 2-carboxy-2-oxoethyl-forming) | H2O + Phosphoenolpyruvate + D-Erythrose4-phosphate => Phosphate + DAHP | cytosol | 2.5.1.54, 4.1.2.15 | IKAFOJ_02375 or IKAFOJ_03325 | -
2-Dehydro-3-deoxy-D-arabino-heptonate 7-phosphate phosphate-lyase (cyclyzing) | DAHP => Phosphate + 5-Dehydroquinate | cytosol | 4.2.3.4 | IKAFOJ_03330 | -
3-Dehydroquinate hydro-lyase | 5-Dehydroquinate => H2O + 3-Dehydroshikimate | cytosol | 4.2.1.10 | IKAFOJ_10260 | -

Genes: IKAFOJ_08890, IKAFOJ_08885, IKAFOJ_03350, IKAFOJ_08365, IKAFOJ_03335, IKAFOJ_03330, IKAFOJ_08865, IKAFOJ_08860, IKAFOJ_03345, IKAFOJ_09605, IKAFOJ_03340, IKAFOJ_08880, IKAFOJ_08870, IKAFOJ_10260, IKAFOJ_02375, IKAFOJ_03325, IKAFOJ_03880, IKAFOJ_08875